One subsystem of No description (dengxiao01/model_contorl), a genome-scale metabolic model of Shigella dysenteriae Sd197: 6 reactions and 6 genes.
The model file names no subsystems; reactions are grouped by the subsystem or pathway that their identifiers have in BiGG, VMH, KEGG or MetaCyc, so a group may be only a fragment of its pathway.

reaction | equation | compartment | EC | gene rule | PMID
mnxr145952 | beta-D-fructose 1,6-bisphosphate + H(+) + ADP <=> beta-D-fructose 6-phosphate + ATP | generic compartment 1 | 2.7.1.11 | pfkA;SDY_3831 | -
mnxr147046 | beta-D-fructose 1,6-bisphosphate + H2O <=> beta-D-fructose 6-phosphate + phosphate | generic compartment 1 | 3.1.3.11 | fbp;SDY_4250 | -
mnxr146574 | D-glyceraldehyde 3-phosphate <=> dihydroxyacetone phosphate | generic compartment 1 | 5.3.1.1 | tpiA;SDY_3826 | -
mnxr191159 | (2R)-3-phospho-glyceroyl phosphate + ADP <=> ATP + (2R)-3-phosphoglycerate | generic compartment 1 | 2.7.2.10, 2.7.2.3 | pgk;SDY_3156 | -
mnxr191953 | D-glucose 6-phosphate + H(+) + ADP <=> D-glucose + ATP | generic compartment 1 | 2.7.1.1, 2.7.1.2, 2.7.1.4, 2.7.1.55, 2.7.1.59, 2.7.1.60 | glk;SDY_2587 | -
mnxr97932 | (2R)-2-phosphoglycerate <=> phosphoenolpyruvate + H2O | generic compartment 1 | 4.2.1.11 | eno;SDY_2996 | -

Genes: pfkA;SDY_3831, tpiA;SDY_3826, fbp;SDY_4250, pgk;SDY_3156, glk;SDY_2587, eno;SDY_2996

Subsystem: Glycolysis / Gluconeogenesis